A KEGG organism pathway
Organism: Pseudoalteromonas sp. CF6-2 (Prokaryotes > Bacteria > other Gammaproteobacteria > Pseudoalteromonas)
Derived from the reference map by orthology, which does not show that the pathway is active here.
Only part of this genome's gene assignments is listed here.

Reaction sequence 1 (genes listed for only part of it):
1) 5-Phospho-alpha-D-ribose 1-diphosphate <=> 1-(5-Phospho-D-ribosyl)-ATP. 1-(5-Phospho-D-ribosyl)-ATP + Diphosphate <=> ATP + 5-Phospho-alpha-D-ribose 1-diphosphate (R01071, EC 2.4.2.17). Catalysed by ATP phosphoribosyltransferase: hisG (L3Q70_18535).
2) 1-(5-Phospho-D-ribosyl)-ATP => Phosphoribosyl-AMP. 1-(5-Phospho-D-ribosyl)-ATP + H2O <=> Phosphoribosyl-AMP + Diphosphate (R04035, EC 3.6.1.31). Catalysed by phosphoribosyl-AMP cyclohydrolase / phosphoribosyl-ATP pyrophosphohydrolase: hisIE (L3Q70_18570).
3) Phosphoribosyl-AMP => 5-(5-Phospho-D-ribosylaminoformimino)-1-(5-phosphoribosyl)-imidazole-4-carboxamide. Phosphoribosyl-AMP + H2O <=> 5-(5-Phospho-D-ribosylaminoformimino)-1-(5-phosphoribosyl)-imidazole-4-carboxamide (R04037, EC 3.5.4.19). Catalysed by phosphoribosyl-AMP cyclohydrolase / phosphoribosyl-ATP pyrophosphohydrolase: hisIE.
4) 5-(5-Phospho-D-ribosylaminoformimino)-1-(5-phosphoribosyl)-imidazole-4-carboxamide => N-(5'-Phospho-D-1'-ribulosylformimino)-5-amino-1-(5''-phospho-D-ribosyl)-4-imidazolecarboxamide. Reaction R04640.
5) N-(5'-Phospho-D-1'-ribulosylformimino)-5-amino-1-(5''-phospho-D-ribosyl)-4-imidazolecarboxamide => D-erythro-1-(Imidazol-4-yl)glycerol 3-phosphate. N-(5'-Phospho-D-1'-ribulosylformimino)-5-amino-1-(5''-phospho-D-ribosyl)-4-imidazolecarboxamide + L-Glutamine <=> D-erythro-1-(Imidazol-4-yl)glycerol 3-phosphate + 1-(5'-Phosphoribosyl)-5-amino-4-imidazolecarboxamide + L-Glutamate (R04558, EC 4.3.2.10). Catalysed by imidazole glycerol-phosphate synthase subunit HisF: hisF (L3Q70_18565); imidazole glycerol-phosphate synthase subunit HisH: hisH (L3Q70_18555).
6) D-erythro-1-(Imidazol-4-yl)glycerol 3-phosphate => 3-(Imidazol-4-yl)-2-oxopropyl phosphate. D-erythro-1-(Imidazol-4-yl)glycerol 3-phosphate <=> 3-(Imidazol-4-yl)-2-oxopropyl phosphate + H2O (R03457, EC 4.2.1.19). Catalysed by imidazoleglycerol-phosphate dehydratase / histidinol-phosphatase: hisB (L3Q70_18550).
7) 3-(Imidazol-4-yl)-2-oxopropyl phosphate <=> L-Histidinol phosphate. L-Histidinol phosphate + 2-Oxoglutarate <=> 3-(Imidazol-4-yl)-2-oxopropyl phosphate + L-Glutamate (R03243, EC 2.6.1.9). Catalysed by histidinol-phosphate aminotransferase: hisC (L3Q70_18545).
8) L-Histidinol phosphate => L-Histidinol. L-Histidinol phosphate + H2O <=> L-Histidinol + Orthophosphate (R03013, EC 3.1.3.15). Catalysed by imidazoleglycerol-phosphate dehydratase / histidinol-phosphatase: hisB.
9) L-Histidinol => L-Histidinal. L-Histidinol + NAD+ <=> L-Histidinal + NADH + H+ (R03012, EC 1.1.1.23). Catalysed by histidinol dehydrogenase: hisD (L3Q70_18540).
10) L-Histidinal => L-Histidine. L-Histidinal + H2O + NAD+ <=> L-Histidine + NADH + H+ (R01163, EC 1.1.1.23). Catalysed by histidinol dehydrogenase: hisD.

Further reactions:
* 4-Imidazolone-5-propanoate => N-Formimino-L-glutamate. 4-Imidazolone-5-propanoate + H2O <=> N-Formimino-L-glutamate (R02288, EC 3.5.2.7). Catalysed by imidazolonepropionase: hutI (L3Q70_01905).
* L-Glutamate + L-Cysteine => gamma-L-Glutamyl-L-cysteine. ATP + L-Glutamate + L-Cysteine <=> ADP + Orthophosphate + gamma-L-Glutamyl-L-cysteine (R00894, EC 6.3.2.2). Catalysed by glutamate---cysteine ligase: gshA (L3Q70_05595).

The pathway described above: Histidine metabolism - Pseudoalteromonas sp. CF6-2
KEGG pathway pscf00340
Class: Metabolism > Amino acid metabolism

Modules complete in this genome:
* Histidine biosynthesis, PRPP => histidine (M00026)
* Histidine degradation, histidine => N-formiminoglutamate => glutamate (M00045)
